One subsystem of Path2Models BMID000000140431, a genome-scale metabolic model of Hydrogenobaculum sp. SN: 6 reactions and 1 gene.
The model assigns no subsystems; reactions are grouped by the KEGG pathway of their KEGG reaction, so a group may be only a fragment of its pathway. Arrows are two-way because the pipeline did not curate directions.

1. 4-carboxymethylenebut-2-en-4-olide lactonohydrolase, EC 3.1.1.45
   H2O + trans-dienelactone ⇌ H(+) + maleylacetate  (intracellular)
   Genes: HydSN_1227
   KEGG R06838

2. 4-Carboxymethylenebut-2-en-4-olide lactonohydrolase, EC 3.1.1.45
   H2O + 4-carboxylatomethylenebut-2-en-4-olide ⇌ H(+) + maleylacetate  (intracellular)
   Genes: HydSN_1227
   KEGG R03893

3. 4-carboxymethylenebut-2-en-4-olide lactonohydrolase, EC 3.1.1.45
   H2O + 2,5-dichloro-trans-dienelactone ⇌ H(+) + 2,5-dichloro-4-oxohex-2-enedioate(2-)  (intracellular)
   Genes: HydSN_1227
   KEGG R06835

4. R05511, EC 3.1.1.45
   H2O + cis-2-chloro-4-carboxylatomethylenebut-2-en-1,4-olide ⇌ H(+) + 2-chloromaleylacetate  (intracellular)
   Genes: HydSN_1227
   KEGG R05511

5. Protoanemonin lactonohydrolase, EC 3.1.1.45
   H2O + protoanemonin ⇌ H(+) + cis-Acetylacrylate  (intracellular)
   Genes: HydSN_1227
   KEGG R05510

6. 2,3,5-trichlorodienelactone lactonohydrolase, EC 3.1.1.45
   H2O + 2,3,5-Trichlorodienelactone ⇌ H(+) + 2,3,5-trichloromaleylacetic acid  (intracellular)
   Genes: HydSN_1227
   KEGG R09136

Subsystem: Chlorocyclohexane and chlorobenzene degradation